AGORA2 Streptococcus agalactiae GB00954: CoA synthesis
Organism: Streptococcus agalactiae GB00954
10 reactions and 11 genes.

- 2-Dehydropantoate <-> 3-methyl-2-oxobutanoate + formaldehyde in the cytosol. 2 dehydropantoate formaldehyde lyase 3 methyl 2 oxobutanoate forming, encoded by SAG0368_RS0108915.
- apoprotein + CoA -> acyl carrier protein + H+ + adenosine 3,5-bismonophosphate(4-) in the cytosol. acyl-carrier protein synthase (EC 2.7.8.7), encoded by SAG0368_RS0108645 or (WP_000448257.1 or SAG0368_RS0108565).
- 2-Dehydropantoate + H+ + NADPH -> NADP+ + (R)-Pantoate in the cytosol. 2-dehydropantoate 2-reductase (EC 1.1.1.169), encoded by 1154959.3.1302.peg.
- ATP + (R)-Pantothenate -> D-4-Phosphopantothenate + ADP + H+ in the cytosol. Pantothenate Kinase (EC 2.7.1.33), encoded by 1154959.3.1043_7.peg.
- D-4-Phosphopantothenate + ATP + L-cysteine -> N-((R)-4-Phosphopantothenoyl)-L-cysteine + AMP + H+ + Diphosphate in the cytosol. Phosphopantothenate-Cysteine Ligase (EC 6.3.2.-, 6.3.2.5), encoded by SAG0368_RS0103290.
- N-((R)-4-Phosphopantothenoyl)-L-cysteine + H+ -> CO2 + Pantetheine 4-phosphate in the cytosol. Phosphopantothenoylcysteine Decarboxylase (EC 4.1.1.36), encoded by 1154959.3.633.peg.
- ATP + H+ + Pantetheine 4-phosphate -> Dephospho-CoA + Diphosphate in the cytosol. Phosphopantetheine Adenylyltransferase (Ec 2.7.7.3), encoded by 1154959.3.1122_15.peg.
- ATP + Dephospho-CoA -> ADP + CoA + H+ in the cytosol. Dephospho Coenzyme A Kinase (EC 2.7.1.24), encoded by 1154959.3.760_12.peg.
- ATP + pantetheine <-> ADP + H+ + Pantetheine 4-phosphate in the cytosol. ATP:Pantothenate 4-Phosphotransferase (EC 2.7.1.33), encoded by 1154959.3.1043_7.peg.
- D-4-Phosphopantothenate + CTP + L-cysteine -> N-((R)-4-Phosphopantothenoyl)-L-cysteine + CMP + H+ + Diphosphate in the cytosol. (R)-4-Phosphopantothenate:L-Cysteine Ligase Ec:6.3.2.5, encoded by 1154959.3.632.peg.

Genes: SAG0368_RS0108915, SAG0368_RS0108645, WP_000448257.1, SAG0368_RS0108565, 1154959.3.760_12.peg, 1154959.3.1302.peg, 1154959.3.1043_7.peg, 1154959.3.633.peg, SAG0368_RS0103290, 1154959.3.1122_15.peg, 1154959.3.632.peg